One subsystem of Sinorhizobium_meliloti_1021_SEED_model (Unsaif/metabolic_modelling_advancements), a genome-scale metabolic model of Sinorhizobium meliloti 1021: 44 reactions and 32 genes.
The model file names no subsystems; reactions are grouped by the subsystem or pathway that their identifiers have in BiGG, VMH, KEGG or MetaCyc, so a group may be only a fragment of its pathway.

reaction | equation | compartment | EC | gene rule | PMID
precorrin-6Y:NADP+ oxidoreductase | NADP + Precorrin 6B ⇌ Precorrin 6A + H + NADPH | cytosol | 1.3.1.54 | smc03189 | -
Precorrin 5 <=> Precorrin 6X | H2O + S Adenosyl L methionine + Precorrin 5 ⇌ Precorrin 6A + 2 H + S Adenosyl homocysteine + Acetate | cytosol | 2.1.1.152 | smc03194 | -
S-Adenosyl-L-methionine:precorrin-4 C20-methyltransferase | H + Precorrin 2 + S Adenosyl L methionine ⇌ S Adenosyl homocysteine + Precorrin 3A | cytosol | 2.1.1.130 | smc03191 | -
rxn07589 | Cobalt precorrin 7 + S Adenosyl L methionine ⇌ S Adenosyl homocysteine + CO2 + Cobalt precorrin 8 | cytosol | 2.1.1.196 | smc03188 | -
S-Adenosyl-L-methionine:1-precorrin-6Y C5,15-methyltransferase | Precorrin 6B + 2 S Adenosyl L methionine ⇌ 2 H + Precorrin 8 + 2 S Adenosyl homocysteine + CO2 | cytosol | 2.1.1.132 | smc03188 or smc03188 | -
S-adenosyl-L-methionine:precorrin-4 C11 methyltransferase | Precorrin 4 + S Adenosyl L methionine ⇌ H + S Adenosyl homocysteine + Precorrin 5 | cytosol | 2.1.1.133 | smc03187 | -
S-Adenosyl-L-methionine:uroporphyrin-III C-methyltransferase | UroporphyrinogenIII + 2 S Adenosyl L methionine ⇌ 2 H + 2 S Adenosyl homocysteine + Precorrin 2 | cytosol | 2.1.1.107 | smc01053 or smb20987 or smc04284 | -
rxn07588 | Cobalt precorrin 6B + S Adenosyl L methionine ⇌ Cobalt precorrin 7 + H + S Adenosyl homocysteine | cytosol | 2.1.1.-, 2.1.1.132 | smc03188 | -
cobalt-precorrin-4 methyltransferase | Cobalt precorrin 4 + S Adenosyl L methionine ⇌ S Adenosyl homocysteine + Cobalt precorrin 5 | cytosol | 2.1.1.133 | smc03187 | -
S-Adenosyl-L-methionine:precorrin-3B C17-methyltransferase | Precorrin 3B + S Adenosyl L methionine ⇌ 2 H + Precorrin 4 + S Adenosyl homocysteine | cytosol | 2.1.1.131 | smc04285 or smc03190 | -
precorrin-3B C17-methyltransferase | Cobalt precorrin 3 + S Adenosyl L methionine ⇌ H + S Adenosyl homocysteine + Cobalt precorrin 4 | cytosol | 2.1.1.131 | smc04285 or smc03190 | -
rxn07586 | H2O + Cobalt precorrin 5 ⇌ Cobalt precorrin 5B + H + Acetaldehyde | cytosol | 3.7.1.12 | smc04285 | -
S-Adenosyl-L-methionine:uroporphyrin-III C-methyltransferase | NAD + Precorrin 2 ⇌ H + NADH + Sirohydrochlorin | cytosol | 1.3.1.76 | smc01053 or smb20987 or smc04284 or smc01053 or smb20987 | -
S-Adenosyl-L-methionine:uroporphyrin-III C-methyltransferase | 2 H + Siroheme ⇌ Sirohydrochlorin + Fe2 | cytosol | 4.99.1.4 | smc01053 or smb20987 | -
Protoporphyrin ferro-lyase | Fe2 + Protoporphyrin ⇌ Heme + 2 H | cytosol | 4.99.1.1 | smc04019 | -
Heme O synthase | Heme + H2O + Farnesyldiphosphate ⇌ PPi + hemeO | cytosol | 2.5.1.- | smc00450 | -
Precorrin 8X 11,12-methylmutase | H + Precorrin 8 ⇌ Hydrogenobyrinate | cytosol | 5.4.1.2 | smc03192 | -
precorrin-8X methylmutase | Cobalt precorrin 8 ⇌ Cobyrinate | cytosol | 5.4.1.2 | smc03192 | -
rxn06979 | 2 ATP + 2 H2O + 2 L Glutamine + Cobyrinate ⇌ 2 H + 2 Phosphate + CobIIyrinate diamide + 2 L Glutamate + 2 ADP | cytosol | 6.3.1.- | smc04282 | -
cobaltochelatase | Hydrogenobyrinate diamide + ATP + H2O + Co2 ⇌ 2 H + Phosphate + CobIIyrinate diamide + ADP | cytosol | 6.6.1.2 | smc00701 or smc00700 | -
cob(II)yrinic acid-a,c-diamide:FMN oxidoreductase | 2 CobIIyrinate diamide + FMNH2 ⇌ 2 H + FMN + 2 CobIyrinate diamide | cytosol | 1.16.8.1 | smc00166 | -
ATP:cob(I)yrinic acid-a,c-diamide Cobeta-adenosyltransferase | ATP + CobIyrinate diamide ⇌ Adenosyl cobyrinate diamide + Triphosphate | cytosol | 2.5.1.17 | smc04302 or smc00731 | -
adenosylcobyric acid synthase (glutamine-hydrolysing) | 4 ATP + 4 H2O + Adenosyl cobyrinate diamide + 4 L Glutamine ⇌ 4 H + Adenosylcobyric acid + 4 Phosphate + 4 L Glutamate + 4 ADP | cytosol | 6.3.5.10 | smc04309 | -
adenosylcobyric acid:(R)-1-aminopropan-2-ol ligase (ADP-forming) | ATP + Adenosylcobyric acid + 1 Aminopropan 2 ol ⇌ H + Phosphate + Adenosyl cobinamide + ADP | cytosol | 6.3.1.10 | smc04279 | -
rxn04413 | Adenosyl cobinamide + GTP ⇌ H + Adenosyl cobinamide phosphate + GDP | cytosol | 2.7.1.156 | smc04305 | -
adenosylcobyric acid:(R)-1-aminopropan-2-yl phosphate ligase | ATP + Adenosylcobyric acid + R 1 Aminopropan 2 yl phosphate ⇌ 2 H + Phosphate + Adenosyl cobinamide phosphate + ADP | cytosol | 6.3.1.10 | smc04279 | -
Adenosyl cobinamide phosphate guanyltransferase | H + Adenosyl cobinamide phosphate + GTP ⇌ Adenosylcobinamide GDP + PPi | cytosol | 2.7.7.62 | smc04305 | -
Adenosylcobalamin 5'-phosphate synthase | Adenosylcobinamide GDP + alpha Ribazole ⇌ GMP + Calomide | cytosol | 2.7.8.26 | smc04215 | -
cob(I)alamin adenosyltransferase | ATP + Cbl ⇌ Triphosphate + Calomide | cytosol | 2.5.1.17 | smc04302 or smc00731 | -
ATP:cobinamide Cobeta-adenosyltransferase | ATP + Cobinamide ⇌ Adenosyl cobinamide + Triphosphate | cytosol | 2.5.1.17 | smc04302 or smc00731 | -
Adenosyl cobinamide kinase | ATP + Adenosyl cobinamide ⇌ H + Adenosyl cobinamide phosphate + ADP | cytosol | 2.7.1.156 | smc04305 | -
Nicotinate-nucleotide:dimethylbenzimidazole | Dimethylbenzimidazole + Nicotinate ribonucleotide ⇌ H + Niacin + alpha Ribazole 5 phosphate | cytosol | 2.4.2.21 | smc04214 | -
alpha-ribazole 5-phosphate phosphatase | H2O + alpha Ribazole 5 phosphate → H + alpha Ribazole + Phosphate | cytosol | 3.1.3.73 | unknown gene | -
5-Aminolevulinate hydro-lyase(adding 5-aminolevulinate and | 2 5 Aminolevulinate → H + 2 H2O + Porphobilinogen | cytosol | 4.2.1.24 | smc01766 | -
Porphobilinogen ammonia-lyase (polymerizing) | H2O + 4 Porphobilinogen → 4 NH3 + Hydroxymethylbilane | cytosol | 4.3.1.8 | smc03231 | -
Hydroxymethylbilane hydro-lyase(cyclizing) | Hydroxymethylbilane ⇌ UroporphyrinogenIII + H2O | cytosol | 4.2.1.75 | smc03232 | -
Uroporphyrinogen-III carboxy-lyase | UroporphyrinogenIII + 4 H ⇌ CoproporphyrinogenIII + 4 CO2 | cytosol | 4.1.1.37 | smc02794 | -
coproporphyrinogen-III:S-adenosyl-L-methionine | CoproporphyrinogenIII + 2 S Adenosyl L methionine ⇌ 2 5 Deoxyadenosine + 2 L Methionine + 2 CO2 + ProtoporphyrinogenIX | cytosol | 1.3.99.22 | sma1266 | -
Coproporphyrinogen:oxygen oxidoreductase(decarboxylating) | 2 H + CoproporphyrinogenIII + O2 ⇌ 2 H2O + 2 CO2 + ProtoporphyrinogenIX | cytosol | 1.3.3.3 | smc00180 | -
Protoporphyrinogen-IX:oxygen oxidoreductase | 3 O2 + 2 ProtoporphyrinogenIX → 6 H2O + 2 Protoporphyrin | cytosol | 1.3.3.4 | unknown gene | -
Uroporphyrinogen I carboxy-lyase | 4 H + UroporphyrinogenI ⇌ CoproporphyrinogenI + 4 CO2 | cytosol | 4.1.1.37 | smc02794 | -
L-threonine-O-3-phosphate carboxy-lyase | H + L Threonine phosphate → CO2 + R 1 Aminopropan 2 yl phosphate | cytosol | 4.1.1.81 | smc04281 | -
precorrin-6A reductase | Cobalt precorrin 6 + H + NADPH ⇌ NADP + Cobalt precorrin 6B | cytosol | 1.3.1.54 | smc03189 | -
L-Glutamyl-tRNA(Glu) synthetase | L Glutamine + ATP + tRNA(Glu)_C10H12N5O3R + H → L Glutamyl tRNA(Glu) + PPi + AMP | cytosol | 6.1.1.17 | smc03172 | -

Subsystem: Porphyrin and chlorophyll metabolism